Bacteroides sp. D2 (cgj-tang/MAMBO_MCMC_run): Arginine and proline metabolism
Organism: Bacteroides sp. D2
23 reactions and 27 genes.
The model file names no subsystems; reactions are grouped by the subsystem or pathway that their identifiers have in BiGG, VMH, KEGG or MetaCyc, so a group may be only a fragment of its pathway.

1. acetylornithine transaminase (ACOTA), EC 2.6.1.11
   N(2)-acetyl-L-ornithine + 2-Oxoglutarate <=> 2-acetamido-5-oxopentanoate + L-glutamate(1-)  (cytosol)
   Genes: 556259.3.peg.2513

2. N-acetyl-g-glutamyl-phosphate reductase (AGPR), EC 1.2.1.38
   2-acetamido-5-oxopentanoate + NADP+ + phosphate <=> N-acetyl-L-gamma-glutamyl phosphate(3-) + H+ + NADPH  (cytosol)
   Genes: 556259.3.peg.2512

3. N-acetylglutamate synthase (ACGS), EC 2.3.1.1
   Acetyl-CoA + L-glutamate(1-) => N-acetyl-L-glutamate(2-) + CoA + H+  (cytosol)
   Genes: 556259.3.peg.2510

4. acetylglutamate kinase (ACGK), EC 2.7.2.8
   N-acetyl-L-glutamate(2-) + ATP => N-acetyl-L-gamma-glutamyl phosphate(3-) + ADP  (cytosol)
   Genes: 556259.3.peg.2870

5. glutamate 5-kinase (GLU5K), EC 2.7.2.11
   ATP + L-glutamate(1-) => ADP + L-Glutamate 5-phosphate  (cytosol)
   Genes: 556259.3.peg.2560

6. Glutamate-5-semialdehyde dehydrogenase, reversible (G5SDr), EC 1.2.1.41
   L-Glutamate 5-phosphate + H+ + NADPH <=> L-Glutamate 5-semialdehyde + NADP+ + phosphate  (cytosol)
   Genes: 556259.3.peg.2563

7. L-glutamate 5-semialdehyde dehydratase (spontaneous) (G5SADs), EC 2.4.1.38
   L-Glutamate 5-semialdehyde => 1-Pyrroline-5-carboxylate + H2O + H+  (cytosol)

8. L-ProlineNADP+ 5-oxidoreductase (P5CRyr), EC 1.5.1.2
   NADP+ + L-proline <=> 1-Pyrroline-5-carboxylate + 2 H+ + NADPH  (cytosol)
   Genes: 556259.3.peg.2514 or 556259.3.peg.4848

9. argininosuccinate lyase (ARGSL), EC 4.3.2.1
   N(omega)-(L-Arginino)succinate <=> L-argininium(1+) + Fumarate  (cytosol)
   Genes: 556259.3.peg.1644 or 556259.3.peg.2546

10. arginine decarboxylase (ARGDC), EC 4.1.1.19
   L-argininium(1+) + H+ => agmatinium(2+) + CO2  (cytosol)
   Genes: 0000000.0.peg.2871

11. Agmantine deiminase (AGMD), EC 3.5.3.12
   agmatinium(2+) + H2O => N-Carbamoylputrescine + Ammonium  (cytosol)
   Genes: 0000000.0.peg.4280

12. N-Carbamoylputrescine amidase (NCPTRCA), EC 3.5.1.53
   H2O + 2 H+ + N-Carbamoylputrescine => CO2 + Ammonium + Putrescine  (cytosol)
   Genes: 0000000.0.peg.4279

13. carbamoyl-phosphate synthase (glutamine-hydrolysing) (CBPS), EC 6.3.5.5
   2 ATP + L-glutamine + H2O + Bicarbonate => 2 ADP + Carbamoyl phosphate + L-glutamate(1-) + 2 H+ + phosphate  (cytosol)
   Genes: 556259.3.peg.1648 or (556259.3.peg.4175 and 556259.3.peg.4176)

14. N-acetylornithine carbamoyltransferase (ACOCT), EC 2.1.3.9
   N(2)-acetyl-L-ornithine + Carbamoyl phosphate => N-Acetyl-L-citrulline + phosphate  (cytosol)
   Genes: 556259.3.peg.2564

15. N-succinyl-L-ornithine transcarbamylase (SUCORNTC), EC 2.1.3.11
   Carbamoyl phosphate + N2-Succinyl-L-ornithine => phosphate + N-succinyl-L-citrulline  (cytosol)

16. N-succinyl-L-citrulline desuccinylase (spontaneous) (SUCCITRDSs)
   H2O + N-succinyl-L-citrulline => L-citrulline + H+ + Succinate  (cytosol)

17. putative succinylornthine synthesis (hypothetical reaction) (HYPSUCORNS)
   Ornithine + Succinate => H2O + N2-Succinyl-L-ornithine  (cytosol)

18. L-erythro-4-Hydroxyglutamate:2-oxoglutarate aminotransferase (EHGLAT), EC 2.6.1.1
   2-Oxoglutarate + erythro-4-hydroxy-L-glutamate(1-) => 4-hydroxy-2-oxoglutarate(2-) + L-glutamate(1-)  (cytosol)
   Genes: 0000000.0.peg.146 or 0000000.0.peg.1575 or 0000000.0.peg.2559 or 0000000.0.peg.3416 or 0000000.0.peg.4094 or 0000000.0.peg.4127

19. methylthioadenosine nucleosidase (MTAN), EC 3.2.2.16
   5-Methylthioadenosine + H2O => 5-Methylthio-D-ribose + Adenine  (cytosol)
   Genes: 0000000.0.peg.1079

20. ornithine transaminase (ORNTA), EC 2.6.1.13
   2-Oxoglutarate + Ornithine => L-Glutamate 5-semialdehyde + L-glutamate(1-)  (cytosol)

21. L-ProlineNAD+ 5-oxidoreductase (PRO1x), EC 1.5.1.2
   NAD+ + L-proline => 1-Pyrroline-5-carboxylate + 2 H+ + NADH  (cytosol)
   Genes: 0000000.0.peg.2514 or 0000000.0.peg.4848

22. Spermidine acetyltransferase (SPMDAT1), EC 2.3.1.57
   Acetyl-CoA + Spermidine => N(1)-acetylspermidinium(2+) + CoA + H+  (cytosol)
   Genes: 0000000.0.peg.148

23. Spermidine acetyltransferase (N8) (SPMDAT2), EC 2.3.1.57
   Acetyl-CoA + Spermidine => CoA + H+ + N(8)-acetylspermidinium(2+)  (cytosol)
   Genes: 0000000.0.peg.148